Reactions with no subsystem in an organism or community that the file does not name (part 1 of 2)
Subsystem of workspaceTestingODEs20thAug (franciscozorrilla/Chalmers-iGEM2018), a genome-scale metabolic model of an organism or community that the file does not name. It holds 358 reactions.

1. acid phosphatase FMN
   FMN + H2O <-> Phosphate + Riboflavin  (system)

2. reduced riboflavin NADP oxidoreductase
   NADPH + Riboflavin <-> Reduced riboflavin + NADP+  (system)

3. riboflavin_synthase
   2 6,7-Dimethyl-8-(1-D-ribityl)lumazine <-> 4-(1-D-Ribitylamino)-5-aminouracil + Riboflavin  (system)

4. 7 8 didemethyl 8 hydroxy 5 deazariboflavin synthetase
   3-(4-Hydroxyphenyl)pyruvate + 4-(1-D-Ribitylamino)-5-aminouracil + H2O + 2 NADP+ <-> 7,8-didemethyl-8-hydroxy-5-deazariboflavin + 2 NADPH + Ammonium + Oxalate  (system)

5. LPPG Fo 2 phospho L lactate transferase
   7,8-didemethyl-8-hydroxy-5-deazariboflavin + lactyl-(2)-diphospho-(5')-guanosine <-> coenzyme ferredoxin 420-0 + GMP  (system)

6. gamma F420 0 gamma L glutamate ligase
   coenzyme ferredoxin 420-0 + L-Glutamate + GTP <-> coenzyme ferredoxin 420-1 + GDP + Phosphate  (system)

7. gamma F420 1 gamma L glutamate ligase
   coenzyme ferredoxin 420-1 + L-Glutamate + GTP <-> coenzyme ferredoxin 420-2 (oxidized) + GDP + Phosphate  (system)

8. coenzyme F390 synthetase ATP
   ATP + coenzyme ferredoxin 420-2 (oxidized) <-> coenzyme F390 (adenosine) + Diphosphate  (system)

9. coenzyme F390 synthetase GTP
   coenzyme ferredoxin 420-2 (oxidized) + GTP <-> coenzyme F390 (guanosine) + Diphosphate  (system)

10. dihydroorotic acid dehydrogenase f420
   coenzyme ferredoxin 420-2 (reduced) + Orotate <-> (S)-Dihydroorotate + coenzyme ferredoxin 420-2 (oxidized)  (system)

11. dihydroorotase
   (S)-Dihydroorotate + H2O <-> N-Carbamoyl-L-aspartate  (system)

12. aspartate_carbamoyltransferase
   L-Aspartate + Carbamoyl phosphate <-> N-Carbamoyl-L-aspartate + Phosphate  (system)

13. F420_Deydrogenase
   coenzyme ferredoxin 420-2 (reduced) + methanophenazine (oxidized) <-> coenzyme ferredoxin 420-2 (oxidized) + methanophenazine (reduced)  (system)

14. F420H2_oxidase
   2 coenzyme ferredoxin 420-2 (oxidized) + 2 H2O <-> 2 coenzyme ferredoxin 420-2 (reduced) + O2  (system)

15. coenzyme F420 dependent N 5 N 10 methenyltetrahydrosarcinapterin dehydrogenase
   coenzyme ferredoxin 420-2 (oxidized) + N5,N10-methylene-5,6,7,8-tetrahydromethanopterin <-> coenzyme ferredoxin 420-2 (reduced) + methenyl-tetrahydrosarcinapterin  (system)

16. coenzyme F420 dependent N 5 N 10 methenyltetrahydrosarcinapterin reductase
   coenzyme ferredoxin 420-2 (reduced) + N5,N10-methylene-5,6,7,8-tetrahydromethanopterin <-> coenzyme ferredoxin 420-2 (oxidized) + N5-methyl-tetrahydrosarcinapterin  (system)

17. F420 dependent NADP reductase
   coenzyme ferredoxin 420-2 (oxidized) + NADPH <-> coenzyme ferredoxin 420-2 (reduced) + NADP+  (system)

18. F420 Reducing Hydrogenase
   coenzyme ferredoxin 420-2 (oxidized) + H2 <-> coenzyme ferredoxin 420-2 (reduced)  (system)

19. glucose 6 phosphate dehydrogenase F420 Dependent
   coenzyme ferredoxin 420-2 (oxidized) + D-Glucose 6-phosphate <-> 6-phospho-D-glucono-1,5-lactone + coenzyme ferredoxin 420-2 (reduced)  (system)

20. glutamate synthase F420
   2-Oxoglutarate + coenzyme ferredoxin 420-2 (reduced) + L-Glutamine <-> coenzyme ferredoxin 420-2 (oxidized) + 2 L-Glutamate  (system)

21. gamma F420 2 gamma L glutamate ligase
   coenzyme ferredoxin 420-2 (oxidized) + L-Glutamate + GTP <-> coenzyme ferredoxin 420-3 + GDP + Phosphate  (system)

22. gamma F420 3 gamma L glutamate ligase
   coenzyme ferredoxin 420-3 + L-Glutamate + GTP <-> coenzyme ferredoxin 420-4 + GDP + Phosphate  (system)

23. gamma F420 4 gamma L glutamate ligase
   coenzyme ferredoxin 420-4 + L-Glutamate + GTP <-> coenzyme ferredoxin 420-5 + GDP + Phosphate  (system)

24. gamma F420 5 gamma L glutamate ligase
   coenzyme ferredoxin 420-5 + L-Glutamate + GTP <-> coenzyme ferredoxin 420-6 + GDP + Phosphate  (system)

25. gamma F420 6 gamma L glutamate ligase
   coenzyme ferredoxin 420-6 + L-Glutamate + GTP <-> coenzyme ferredoxin 420-7 + GDP + Phosphate  (system)

26. isopentenyl diphosphate isomerase type3
   coenzyme ferredoxin 420-2 (oxidized) + Isopentenyl diphosphate + NADH <-> Dimethylallyl diphosphate + coenzyme ferredoxin 420-2 (reduced) + NAD+  (system)

27. dimethylallyltranstransferase
   Dimethylallyl diphosphate + Isopentenyl diphosphate <-> Geranyl diphosphate + Diphosphate  (system)

28. geranyltranstransferase
   Geranyl diphosphate + Isopentenyl diphosphate <-> Farnesyl diphosphate + Diphosphate  (system)

29. farnesyltranstransferase
   Farnesyl diphosphate + Isopentenyl diphosphate <-> Geranylgeranyl diphosphate + Diphosphate  (system)

30. geranylgeranylglyceryl phosphate synthase
   Geranylgeranyl diphosphate + Glycerol 1-phosphate <-> (S)-3-O-geranylgeranylglyceryl phosphate + Diphosphate  (system)

31. isopentenyl diphosphate isomerase type3
   coenzyme ferredoxin 420-2 (oxidized) + Isopentenyl diphosphate + NADPH <-> Dimethylallyl diphosphate + coenzyme ferredoxin 420-2 (reduced) + NADP+  (system)

32. acetylornithine_transaminase
   N2-Acetyl-L-ornithine + 2-Oxoglutarate <-> N-Acetyl-L-glutamate 5-semialdehyde + L-Glutamate  (system)

33. N acetyl g glutamyl phosphate reductase
   N-Acetyl-L-glutamyl 5-phosphate + NADPH <-> N-Acetyl-L-glutamate 5-semialdehyde + NADP+ + Phosphate  (system)

34. adenosylcobyric acid synthase glutamine hydrolysing
   Adenosyl cobyrinate diamide + 4 ATP + 4 L-Glutamine + 4 H2O <-> adenosyl-cobyric acid + 4 ADP + 4 L-Glutamate + 4 Phosphate  (system)

35. adenosylcobinamide phosphate synthase
   adenosyl-cobyric acid + D-1-Aminopropan-2-ol O-phosphate + ATP <-> Adenosyl cobinamide phosphate + ADP + Phosphate  (system)

36. anthranilate_synthase
   chorismate + L-Glutamine <-> Anthranilate + L-Glutamate + Pyruvate  (system)

37. anthranilate_phosphoribosyltransferase
   Anthranilate + 5-Phospho-alpha-D-ribose 1-diphosphate <-> Diphosphate + N-(5-Phospho-D-ribosyl)anthranilate  (system)

38. asparagine synthase glutamine hydrolysing
   L-Aspartate + ATP + L-Glutamine + H2O <-> AMP + L-Asparagine + L-Glutamate + Diphosphate  (system)

39. L_asparaginase
   L-Asparagine + H2O <-> L-Aspartate + Ammonium  (system)

40. adenylosuccinate_synthase
   L-Aspartate + GTP + IMP <-> N6-(1,2-Dicarboxyethyl)-AMP + GDP + Phosphate  (system)

41. adenylosuccinate_lyase
   N6-(1,2-Dicarboxyethyl)-AMP <-> AMP + Fumarate  (system)

42. adenylosuccinate_lyase
   (S)-2-[5-Amino-1-(5-phospho-D-ribosyl)imidazole-4-carboxamido]succinate <-> 5-Amino-1-(5-Phospho-D-ribosyl)imidazole-4-carboxamide + Fumarate  (system)

43. Imidazole glycerol 3 phosphate synthase
   L-Glutamine + 5-[(5-phospho-1-deoxyribulos-1-ylamino)methylideneamino]-1-(5-phosphoribosyl)imidazole-4-carboxamide <-> 5-Amino-1-(5-Phospho-D-ribosyl)imidazole-4-carboxamide + D-erythro-1-(Imidazol-4-yl)glycerol 3-phosphate + L-Glutamate  (system)

44. 5 formaminoimidazole 4 carboxamide 1 beta D ribofuranosyl
   5-Amino-1-(5-Phospho-D-ribosyl)imidazole-4-carboxamide + ATP + Formate <-> ADP + 5-Formamido-1-(5-phospho-D-ribosyl)imidazole-4-carboxamide + Phosphate  (system)

45. imidazoleglycerol phosphate dehydratase
   D-erythro-1-(Imidazol-4-yl)glycerol 3-phosphate <-> H2O + 3-(Imidazol-4-yl)-2-oxopropyl phosphate  (system)

46. histidinol phosphate transaminase
   L-Glutamate + 3-(Imidazol-4-yl)-2-oxopropyl phosphate <-> 2-Oxoglutarate + L-Histidinol phosphate  (system)

47. S alpha hydroxyglutarate dehydrogenase
   2-Oxoglutarate + NADH <-> (S)-2-Hydroxyglutarate + NAD+  (system)

48. alpha ketoglutarate CoA ligase
   Acetyl-CoA + 2-Oxoglutarate <-> CoA + trans-homoaconitate  (system)

49. glutamate dehydrogenase NAD
   L-Glutamate + H2O + NAD+ <-> 2-Oxoglutarate + NADH + Ammonium  (system)

50. glutamate dehydrogenase NADP
   2-Oxoglutarate + NADPH + Ammonium <-> L-Glutamate + H2O + NADP+  (system)

51. carbamoyl phosphate synthase glutamine hydrolysing
   2 ATP + CO2 + L-Glutamine + H2O <-> 2 ADP + Carbamoyl phosphate + L-Glutamate + Phosphate  (system)

52. ornithine_carbamoyltransferase
   Carbamoyl phosphate + Ornithine <-> L-Citrulline + Phosphate  (system)

53. CTP synthase glutamine
   ATP + L-Glutamine + H2O + UTP <-> ADP + CTP + L-Glutamate + Phosphate  (system)

54. CTP synthase NH3
   ATP + Ammonium + UTP <-> ADP + CTP + Phosphate  (system)

55. nucleoside diphosphate kinase ATP CDP
   ADP + CTP <-> ATP + CDP  (system)

56. cytidylate kinase CMP
   ADP + CDP <-> ATP + CMP  (system)

57. nucleoside triphosphatase CTP
   CTP + H2O <-> CDP + Phosphate  (system)

58. phosphopantothenate cysteine ligase
   D-4'-Phosphopantothenate + CTP + L-Cysteine <-> N-((R)-4-Phosphopantothenoyl)-L-cysteine + CMP + Diphosphate  (system)

59. phosphopantothenoylcysteine_decarboxylase
   N-((R)-4-Phosphopantothenoyl)-L-cysteine <-> CO2 + Pantetheine 4'-phosphate  (system)

60. pantetheine phosphate adenylyltransferase
   ATP + Pantetheine 4'-phosphate <-> Dephospho-CoA + Diphosphate  (system)

61. dephospho CoA kinase
   ATP + Dephospho-CoA <-> ADP + CoA  (system)

62. CTP N acetylneuraminate cytidylyltransferase
   CMP-N-acetylneuraminate + Diphosphate <-> N-Acetylneuraminate + CTP  (system)

63. ribonucleoside triphosphate reductase CTP
   CTP + Reduced thioredoxin <-> dCTP + H2O + Oxidized thioredoxin  (system)

64. dCTP_deaminase
   dCTP + H2O <-> dUTP + Ammonium  (system)

65. nucleoside diphosphate kinase ATP dUDP
   ADP + dUTP <-> ATP + dUDP  (system)

66. nucleoside triphosphatase dUTP
   dUTP + H2O <-> dUDP + Phosphate  (system)

67. uridylate kinase dUMP
   ADP + dUDP <-> ATP + dUMP  (system)

68. thymidylate_synthase
   dUMP + 5,10-Methylenetetrahydrofolate <-> 7,8-Dihydrofolate + dTMP  (system)

69. dihydrofolate_synthase
   ATP + Dihydropteroate + L-Glutamate <-> ADP + 7,8-Dihydrofolate + Phosphate  (system)

70. ribonucleoside triphosphate reductase UTP
   Reduced thioredoxin + UTP <-> dUTP + H2O + Oxidized thioredoxin  (system)

71. ribonucleoside triphosphate reductase ATP
   ATP + Reduced thioredoxin <-> dATP + H2O + Oxidized thioredoxin  (system)

72. nucleoside diphosphate kinase ATP dADP
   ADP + dATP <-> ATP + dADP  (system)

73. nucleoside triphosphatase dATP
   dATP + H2O <-> dADP + Phosphate  (system)

74. ribonucleoside triphosphate reductase GTP
   GTP + Reduced thioredoxin <-> dGTP + H2O + Oxidized thioredoxin  (system)

75. nucleoside diphosphate kinase ATP dGDP
   ADP + dGTP <-> ATP + dGDP  (system)

76. nucleoside triphosphatase dGTP
   dGTP + H2O <-> dGDP + Phosphate  (system)

77. thioredoxin reductase NADPH
   NADPH + Oxidized thioredoxin <-> NADP+ + Reduced thioredoxin  (system)

78. nucleoside diphosphate kinase ATP dCDP
   ADP + dCTP <-> ATP + dCDP  (system)

79. cytidylate kinase dCMP
   ADP + dCDP <-> ATP + dCMP  (system)

80. nucleoside triphosphatase dCTP
   dCTP + H2O <-> dCDP + Phosphate  (system)

81. phosphoenolpyruvate N acetyl D mannosamine
   N-Acetyl-D-mannosamine + H2O + Phosphoenolpyruvate <-> N-Acetylneuraminate + Phosphate  (system)

82. Cob II yrinate a c diamide synthase glutamine hydrolysing
   2 ATP + Cobyrinate + 2 L-Glutamine + H2O <-> 2 ADP + Cob(II)yrinate a,c diamide + 2 L-Glutamate + Diphosphate  (system)

83. cobaltochelatase
   ATP + H2O + Hydrogenobyrinate a,c diamide <-> ADP + Cob(II)yrinate a,c diamide + Phosphate  (system)

84. glutamine fructose 6 phosphate transaminase
   D-Fructose 6-phosphate + L-Glutamine <-> D-Glucosamine 6-phosphate + L-Glutamate  (system)

85. phosphoglucosamine_mutase
   D-Glucosamine 1-phosphate <-> D-Glucosamine 6-phosphate  (system)

86. glutamine_synthetase
   ATP + L-Glutamate + Ammonium <-> ADP + L-Glutamine + Phosphate  (system)

87. glutamyl tRNA Gln amidotransferase
   ATP + L-Glutamine + L Glutamyl tRNA Gln + H2O <-> ADP + L-Glutaminyl-tRNA(Gln) + L-Glutamate + Phosphate  (system)

88. Glutamate_Decarboxylase
   L-Glutamate <-> 4-Aminobutanoate + CO2  (system)

89. glutamine phosphoribosyldiphosphate amidotransferase
   L-Glutamine + H2O + 5-Phospho-alpha-D-ribose 1-diphosphate <-> L-Glutamate + Diphosphate + 5-Phospho-beta-D-ribosylamine  (system)

90. Glutamyl tRNA synthetase
   ATP + L-Glutamate + tRNA (Glu) <-> AMP + L-Glutamyl-tRNA(Glu) + Diphosphate  (system)

91. glutamyl tRNA reductase
   L-Glutamyl-tRNA(Glu) + NADPH <-> L-Glutamate 1-semialdehyde + NADP+ + tRNA (Glu)  (system)

92. glutamate 1 semialdehyde aminotransferase
   L-Glutamate 1-semialdehyde <-> 5-Amino-4-oxopentanoate  (system)

93. porphobilinogen_synthase
   2 5-Amino-4-oxopentanoate <-> 2 H2O + Porphobilinogen  (system)

94. hydroxymethylbilane_synthase
   H2O + 4 Porphobilinogen <-> Hydroxymethylbilane + 4 Ammonium  (system)

95. uroporphyrinogen III synthase
   Hydroxymethylbilane <-> H2O + Uroporphyrinogen III  (system)

96. uroporphyrinogen_methyltransferase
   2 S-Adenosyl-L-methionine + Uroporphyrinogen III <-> 2 S-Adenosyl-L-homocysteine + dihydrosirohydrochlorin  (system)

97. adenosylhomocysteinase
   Adenosine + L-Homocysteine <-> S-Adenosyl-L-homocysteine + H2O  (system)

98. precorrin 2 C20 methyltransferase
   S-Adenosyl-L-methionine + cobalt-precorrin 2 <-> S-Adenosyl-L-homocysteine + cobalt-precorrin 3  (system)

99. precorrin 3B C17 methyltransferase
   S-Adenosyl-L-methionine + cobalt-precorrin 3 <-> S-Adenosyl-L-homocysteine + cobalt-precorrin 4  (system)

100. precorrin 4 C11 methyltransferase
   S-Adenosyl-L-methionine + cobalt-precorrin 4 <-> S-Adenosyl-L-homocysteine + cobalt-precorrin 5  (system)

101. precorrin 5 C1 methyltransferase
   S-Adenosyl-L-methionine + cobalt-precorrin 5 + H2O <-> Acetaldehyde + S-Adenosyl-L-homocysteine + cobalt-precorrin 6  (system)

102. alcohol dehydrogenase ethanol NADP
   Acetaldehyde + NADPH <-> Ethanol + NADP+  (system)

103. aldehyde dehydrogenase acetaldehyde NAD
   Acetaldehyde + H2O + NAD+ <-> Acetate + NADH  (system)

104. O acetylhomoserine thiol lyase
   O-Acetyl-L-homoserine + Hydrogen sulfide <-> Acetate + L-Homocysteine  (system)

105. cysteine synthase reversible
   Acetate + L-Cysteine <-> O-Acetyl-L-serine + Hydrogen sulfide  (system)

106. serine O acetyltransferase
   Acetyl-CoA + L-Serine <-> O-Acetyl-L-serine + CoA  (system)

107. biotin_synthase
   Biotin + Hydrogen sulfide <-> Dethiobiotin + 2 Sulfur  (system)

108. Cysteine_Desulfhydrase
   L-Cysteine + H2O <-> Hydrogen sulfide + Ammonium + Pyruvate  (system)

109. 2 aceto 2 hydroxybutanoate synthase
   2-Oxobutanoate + Pyruvate <-> (S)-2-Aceto-2-hydroxybutanoate + CO2  (system)

110. ketol acid reductoisomerase 2 Acetolactate
   (S)-2-Aceto-2-hydroxybutanoate + NADPH <-> (R)-2,3-Dihydroxy-3-methylpentanoate + NADP+  (system)

111. Dihydroxy acid dehydratase 2 3 dihydroxy 3 methylpentanoate
   (R)-2,3-Dihydroxy-3-methylpentanoate <-> (S)-3-Methyl-2-oxopentanoate + H2O  (system)

112. isoleucine_transaminase
   2-Oxoglutarate + L-Isoleucine <-> (S)-3-Methyl-2-oxopentanoate + L-Glutamate  (system)

113. Glutamyl tRNA synthetase Gln
   ATP + L-Glutamate + tRNA(Gln) <-> AMP + L Glutamyl tRNA Gln + Diphosphate  (system)

114. GMP_synthase
   ATP + L-Glutamine + H2O + Xanthosine 5'-phosphate <-> AMP + L-Glutamate + GMP + Diphosphate  (system)

115. leucine_transaminase
   2-Oxoglutarate + L-Leucine <-> 4-Methyl-2-oxopentanoate + L-Glutamate  (system)

116. NAD synthase glutamine hydrolysing
   ATP + Deamino-NAD+ + L-Glutamine + H2O <-> AMP + L-Glutamate + NAD+ + Diphosphate  (system)

117. ornithine_transacetylase
   N2-Acetyl-L-ornithine + L-Glutamate <-> N-Acetyl-L-glutamate + Ornithine  (system)

118. ornithine_cyclodeaminase
   Ornithine <-> Ammonium + L-Proline  (system)

119. Prolyl tRNA synthetase
   ATP + L-Proline + tRNA(Pro) <-> AMP + Diphosphate + L-Prolyl-tRNA(Pro)  (system)

120. phenylalanine_transaminase
   2-Oxoglutarate + L-Phenylalanine <-> L-Glutamate + Phenylpyruvate  (system)

121. phosphoribosylformylglycinamidine_synthase
   ATP + N2-Formyl-N1-(5-phospho-D-ribosyl)glycinamide + L-Glutamine + H2O <-> ADP + 2-(Formamido)-N1-(5-phospho-D-ribosyl)acetamidine + L-Glutamate + Phosphate  (system)

122. phosphoribosylaminoimidazole_synthase
   ATP + 2-(Formamido)-N1-(5-phospho-D-ribosyl)acetamidine <-> ADP + 5-amino-1-(5-phospho-D-ribosyl)imidazole + Phosphate  (system)

123. 4 amino 5 hydroxymethyl 2 methylpyrimidine synthetase
   5-amino-1-(5-phospho-D-ribosyl)imidazole <-> 4-Amino-5-hydroxymethyl-2-methylpyrimidine + Glycolaldehyde + Phosphate  (system)

124. hydroxymethylpyrimidine kinase ATP
   4-Amino-5-hydroxymethyl-2-methylpyrimidine + ATP <-> 4-Amino-2-methyl-5-phosphomethylpyrimidine + ADP  (system)

125. phosphomethylpyrimidine_kinase
   4-Amino-2-methyl-5-phosphomethylpyrimidine + ATP <-> 2-Methyl-4-amino-5-hydroxymethylpyrimidine diphosphate + ADP  (system)

126. thiamine phosphate diphosphorylase
   2-Methyl-4-amino-5-hydroxymethylpyrimidine diphosphate + 4-Methyl-5-(2-phosphoethyl)-thiazole <-> Diphosphate + Thiamin monophosphate  (system)

127. thiamine phosphate kinase
   ADP + Thiamine diphosphate <-> ATP + Thiamin monophosphate  (system)

128. phosphoribosylaminoimidazole_carboxylase
   5-amino-1-(5-phospho-D-ribosyl)imidazole + ATP + Bicarbonate <-> 5-phosphoribosyl-5-carboxyaminoimidazole + ADP + Phosphate  (system)

129. phosphoribosylaminoimidazole carboxylase mutase rxn
   5-amino-1-(5-phospho-D-ribosyl)imidazole-4-carboxylate <-> 5-phosphoribosyl-5-carboxyaminoimidazole  (system)

130. 5 Phosphoribosylformylglycinamide L glutamine amido ligase
   ADP + 2-(Formamido)-N1-(5-phospho-D-ribosyl)acetamidine + L-Glutamate + Phosphate <-> ATP + N2-Formyl-N1-(5-phospho-D-ribosyl)glycinamide + L-Glutamine + H2O  (system)

131. N succinyl L glutamate amidohydrolase
   N-Succinyl-L-glutamate + H2O <-> L-Glutamate + Succinate  (system)

132. tryptophan_transaminase
   2-Oxoglutarate + L-Tryptophan <-> L-Glutamate + Indolepyruvate  (system)

133. tyrosine_transaminase
   2-Oxoglutarate + L-Tyrosine <-> 3-(4-Hydroxyphenyl)pyruvate + L-Glutamate  (system)

134. indolepyruvate ferredoxin oxidoreductase hydroxyphenylpyvurate
   3-(4-Hydroxyphenyl)pyruvate + CoA + 2 ferredoxin (oxidized) 2[4Fe-4S] <-> CO2 + 2 ferredoxin (reduced) 2[4Fe-4S] + 4-Hydroxyphenylacetyl-CoA  (system)

135. formylmethanofuran dehydrogenase b
   CO2 + 2 ferredoxin (reduced) 2[4Fe-4S] + methanofuran_b <-> 2 ferredoxin (oxidized) 2[4Fe-4S] + formylmethanofuran_b + H2O  (system)

136. indolepyruvate ferredoxin oxidoreductase
   CO2 + 2 ferredoxin (reduced) 2[4Fe-4S] + S-2-(indol-3-yl)acetyl-CoA <-> CoA + 2 ferredoxin (oxidized) 2[4Fe-4S] + Indolepyruvate  (system)

137. indolepyruvate ferredoxin oxidoreductase phenylpyvurate
   CO2 + 2 ferredoxin (reduced) 2[4Fe-4S] + Phenylacetyl-CoA <-> CoA + 2 ferredoxin (oxidized) 2[4Fe-4S] + Phenylpyruvate  (system)

138. pyruvate_synthase
   2-Oxobutanoate + CoA + 2 ferredoxin (oxidized) 2[4Fe-4S] <-> CO2 + 2 ferredoxin (reduced) 2[4Fe-4S] + Propanoyl-CoA  (system)

139. 2 oxoisovalerate ferredoxin reductase
   3-Methyl-2-oxobutanoate + CoA + 2 ferredoxin (oxidized) 2[4Fe-4S] <-> CO2 + 2 ferredoxin (reduced) 2[4Fe-4S] + Isobutyryl-CoA  (system)

140. acetyl CoA synthase propionate
   ATP + CoA + Propionate (n-C3:0) <-> AMP + Propanoyl-CoA + Diphosphate  (system)

141. prephenate_dehydratase
   Prephenate <-> CO2 + H2O + Phenylpyruvate  (system)

142. formylmethanofuran H4SPT N formyltransferase b
   formylmethanofuran_b + tetrahydrosarcinapterin <-> formyltetrahydrosarcinapterin + methanofuran_b  (system)

143. Methenyl H4SPt cyclohydrolase
   H2O + methenyl-tetrahydrosarcinapterin <-> formyltetrahydrosarcinapterin  (system)

144. Formylmethanofuran acceptor oxidoreductase
   methanofuran_b + Formate <-> formylmethanofuran_b + H2O  (system)

145. phenylacetate CoA ligase hydroxyphenylacetate
   4-Hydroxyphenylacetate + ATP + CoA <-> AMP + 4-Hydroxyphenylacetyl-CoA + Diphosphate  (system)

146. prephenate_dehydrogenase
   NAD+ + Prephenate <-> 3-(4-Hydroxyphenyl)pyruvate + CO2 + NADH  (system)

147. valine_transaminase
   2-Oxoglutarate + L-Valine <-> 3-Methyl-2-oxobutanoate + L-Glutamate  (system)

148. tetrahydromethanopterin glutamate lyase (ATP)
   ATP + L-Glutamate + 5,6,7,8-tetrahydromethanopterin <-> ADP + tetrahydrosarcinapterin + Phosphate  (system)

149. Methyl H4SPT coenzyme M methyltransferase
   coenzyme m + N5-methyl-tetrahydrosarcinapterin <-> tetrahydrosarcinapterin + methylcoenzyme m  (system)

150. tetrahydromethanopterin glutamate lyase (GTP)
   L-Glutamate + GTP + 5,6,7,8-tetrahydromethanopterin <-> GDP + tetrahydrosarcinapterin + Phosphate  (system)

151. Methanol coenzyme M methyltransferase
   coenzyme m + Methanol <-> H2O + methylcoenzyme m  (system)

152. Methyl coenzyme M reductase
   coenzyme b + methylcoenzyme m <-> Methane + heterodisulfide  (system)

153. Heterodisulphide_reductase
   heterodisulfide + methanophenazine (reduced) <-> coenzyme b + coenzyme m + methanophenazine (oxidized)  (system)

154. Methylthiol coenzyme M methyltransferase
   coenzyme m + Dimethyl sulfide <-> Methanethiol + methylcoenzyme m  (system)

155. methionine g lyase
   H2O + L-Methionine <-> 2-Oxobutanoate + Methanethiol + Ammonium  (system)

156. 5 Methyl 5 6 7 8 tetrahydromethanopterin 2 mercaptoethanesulfonate
   5,6,7,8-tetrahydromethanopterin + methylcoenzyme m <-> 5-Methyl-5,6,7,8-tetrahydromethanopterin + coenzyme m  (system)

157. SRXN
   2-sulfoacetaldehyde <-> coenzyme m  (system)

158. dihydroxy acid dehydratase 2 3 dihydroxy 3 methylbutanoate
   (R)-2,3-Dihydroxy-3-methylbutanoate <-> 3-Methyl-2-oxobutanoate + H2O  (system)

159. 2 isopropylmalate synthase
   3-Methyl-2-oxobutanoate + Acetyl-CoA + H2O <-> 3-Carboxy-3-hydroxy-4-methylpentanoate + CoA  (system)

160. 2 isopropylmalate hydratase
   2-Isopropylmaleate + H2O <-> 3-Carboxy-3-hydroxy-4-methylpentanoate  (system)

161. O4 succinyl L homoserine hydrogen sulfide
   L-Homocysteine + Succinate <-> Sulfide + O-Succinyl-L-homoserine  (system)

162. succinate semialdehyde dehydrogenase NAD
   H2O + NAD+ + Succinic semialdehyde <-> NADH + Succinate  (system)

163. succinate semialdehyde dehydrogenase NADP
   H2O + NADP+ + Succinic semialdehyde <-> NADPH + Succinate  (system)

164. Adenosylcobalamin 5 phosphate synthase
   Adenosine-GDP-cobinamide + N1-(alpha-D-ribosyl)-5-hydroxybenzimidazole <-> Adenosylcobalamin-HBI + GMP  (system)

165. GMP_synthase
   ATP + Ammonium + Xanthosine 5'-phosphate <-> AMP + GMP + Diphosphate  (system)

166. guanine_phosphoribosyltransferase
   Guanine + 5-Phospho-alpha-D-ribose 1-diphosphate <-> GMP + Diphosphate  (system)

167. acetolactate_synthase
   2 Pyruvate <-> (S)-2-Acetolactate + CO2  (system)

168. ketol acid reductoisomerase 2 3 dihydroxy 3 methylbutanoate
   (S)-2-Acetolactate + NADPH <-> (R)-2,3-Dihydroxy-3-methylbutanoate + NADP+  (system)

169. dihydrodipicolinate_synthase
   L-Aspartate 4-semialdehyde + Pyruvate <-> 2,3-Dihydrodipicolinate + 2 H2O  (system)

170. dihydrodipicolinate reductase NADPH
   2,3-Dihydrodipicolinate + NADPH <-> NADP+ + 2,3,4,5-Tetrahydrodipicolinate  (system)

171. Pyruvaldehyde NAD oxidoreductase;
   Methylglyoxal + H2O + NAD+ <-> NADH + Pyruvate  (system)

172. L serine ammonia lyase
   2-Hydroxyethylenedicarboxylate <-> CO2 + Pyruvate  (system)

173. R 2 Hydroxy acid acceptor 2 oxidoreductase
   NADH + Pyruvate <-> (R)-Lactate + NAD+  (system)

174. 4 hydroxy 2 oxo heptandioate succinate semialdehyde lyase
   2-oxoheptanedioic acid <-> Pyruvate + Succinic semialdehyde  (system)

175. Threonine_Aldolase
   Acetaldehyde + Glycine <-> L-Threonine  (system)